AGORA2 Streptococcus mutans ST1: Lysine metabolism
Organism: Streptococcus mutans ST1
10 reactions and 11 genes.

1. Lysine biosynthesis AAA pathway 2/AcetylCoA to Lysine (ACCOALYS2)
   N2-Acetyl-L-aminoadipyl-delta-phosphate + NADPH → N2-Acetyl-L-aminoadipate semialdehyde + NADP+ + phosphate  (cytosol)
   Genes: SMU83_RS05475 or I6L88_RS04405
   MetaNetX MNXR22677

2. N2-(D-1-carboxylethyl)-L-lysine:NADP+ oxidoreductase (L-lysine-forming) (CELYSOR)
   H2O + Lysopine + NADP+ ⇌ H+ + L-lysine + NADPH + Pyruvate  (cytosol)
   Genes: SMU83_RS02055 or WP_002268892.1

3. 4-hydroxy-tetrahydrodipicolinate synthase (4HTHDS)
   L-Aspartate 4-semialdehyde + Pyruvate ⇌ 4-hydroxy-tetrahydrodipicolinate + H2O + H+  (cytosol)
   Genes: 857118.3.844.peg

4. 4-hydroxy-tetrahydrodipicolinate reductase (4HTHDR)
   4-hydroxy-tetrahydrodipicolinate + H+ + NADH ⇌ H2O + NAD+ + 2,3,4,5-Tetrahydrodipicolinate  (cytosol)
   Genes: 857118.3.60.peg

5. L,L-diaminopimelate aminotransferase (irreversible) (26DAPLLATi)
   L-glutamate + H2O + H+ + 2,3,4,5-Tetrahydrodipicolinate → LL-2,6-Diaminoheptanedioate + 2-Oxoglutarate  (cytosol)
   Genes: 857118.3.908.peg

6. diaminopimelate epimerase (DAPE), EC 5.1.1.7
   LL-2,6-Diaminoheptanedioate ⇌ meso-2,6-Diaminoheptanedioate  (cytosol)
   Genes: I6L88_RS05240
   MetaNetX MNXR1432

7. Acetyl-L,L-diaminopimelate aminotransferase (ACEDIPIT), EC 2.6.1.-
   2-Oxoglutarate + N6-Acetyl-LL-2,6-diaminoheptanedioate ⇌ N Acetyl L 2 amino 6 oxopimelate + L-glutamate  (cytosol)
   Genes: 857118.3.639.peg
   MetaNetX MNXR36038

8. 2,3,4,5-Tetrahydrodipicolinate:NAD+ oxidoreductase (THDPOR)
   NAD+ + 2,3,4,5-Tetrahydrodipicolinate ⇌ 2,3-Dihydrodipicolinate + H+ + NADH  (cytosol)
   Genes: WP_002268851.1

9. dihydrodipicolinate reductase (NADPH) (DHDPRy), EC 1.3.1.26
   2,3-Dihydrodipicolinate + H+ + NADPH → NADP+ + 2,3,4,5-Tetrahydrodipicolinate  (cytosol)
   Genes: WP_002268851.1
   MetaNetX MNXR1556

10. N-acetyl-L,L-diaminopimelate deacetylase irreversible (DAPDAi)
   H2O + N6-Acetyl-LL-2,6-diaminoheptanedioate → LL-2,6-Diaminoheptanedioate + Acetate  (cytosol)
   Genes: SMU83_RS06470

Genes: 857118.3.908.peg, 857118.3.60.peg, 857118.3.844.peg, SMU83_RS05475, I6L88_RS04405, 857118.3.639.peg, SMU83_RS02055, WP_002268892.1, SMU83_RS06470, I6L88_RS05240, WP_002268851.1